Glycolysis / Gluconeogenesis in Gardnerella vaginalis 55152
Subsystem of 698955.3 (emmamglass/bacterialvaginosis_interactions), a genome-scale metabolic model of Gardnerella vaginalis 55152. It holds 18 reactions and 28 genes.
The model file names no subsystems; reactions are grouped by the subsystem or pathway that their identifiers have in BiGG, VMH, KEGG or MetaCyc, so a group may be only a fragment of its pathway.
The model names genes by KEGG entries, such as gvh:HMPREF9231_1023. These are probably homologs, not this organism's own genes.

1. Alpha-D-Glucose-1-Phosphate Phosphohydrolase, EC 3.1.3.10
   Glucose-1-phosphate + H2O -> Phosphate + ALPHA-D-GLUCOSE  (cytosol)
   Genes: gvh:HMPREF9231_1023

2. ATP:alpha-D-glucose 6-phosphotransferase, EC 2.7.1.1, 2.7.1.2
   ATP + ALPHA-D-GLUCOSE <-> 6-O-phosphonato-alpha-D-glucopyranose + ADP + H+  (cytosol)
   Genes: gvg:HMPREF0421_20897 or gvg:HMPREF0421_20174 or cazo:G3A45_06055 or tto:Thethe_01622 or pmo:Pmob_0855

3. RXN-6182, EC 5.3.1.9
   6-O-phosphonato-alpha-D-glucopyranose <-> 6-O-phosphonato-beta-D-fructofuranose  (cytosol)
   Genes: vei:Veis_4222 or gvh:HMPREF9231_0314

4. 2-Phospho-D-glycerate 2,3-phosphomutase, EC 5.4.2.1, 5.4.2.11, 5.4.2.12
   3-Phosphoglycerate <-> 2-Phospho-D-glycerate  (cytosol)
   Genes: dch:SY84_00620 or bcho:BcFMB_06125 or ccz:CCALI_02366 or gvg:HMPREF0421_20538 or mib:UY43_C0001G0586

5. 14-3-2-protein, EC 4.2.1.11
   2-Phospho-D-glycerate <-> H2O + Phosphoenolpyruvate  (cytosol)
   Genes: gvg:HMPREF0421_20718

6. ATP:pyruvate 2-O-phosphotransferase, EC 2.7.1.40
   ADP + Phosphoenolpyruvate + H+ <-> ATP + Pyruvate  (cytosol)
   Genes: gvh:HMPREF9231_0596

7. (S)-Lactate:NAD+ oxidoreductase, EC 1.1.1.27
   L-Lactate + NAD <-> NADH + Pyruvate + H+  (cytosol)
   Genes: gvh:HMPREF9231_0845 or gvg:HMPREF0421_20527

8. pyruvate dehydrogenase E1 component alpha subunit, EC 1.2.4.1, 2.2.1.6, 4.1.1.1
   Pyruvate + TPP + H+ -> CO2 + 2-Hydroxyethyl-ThPP  (cytosol)
   Genes: gvh:HMPREF9231_0674

9. Phosphoglucomutase, EC 5.4.2.2, 5.4.2.5
   Glucose-1-phosphate <-> D-glucose-6-phosphate  (cytosol)
   Genes: stur:STURON_00823 or gva:HMPREF0424_0298

10. Glucose-6-Phosphate Isomerase, EC 5.1.3.15, 5.3.1.9
   D-glucose-6-phosphate <-> beta-D-Glucose 6-phosphate  (cytosol)
   Genes: vei:Veis_4222 or gvh:HMPREF9231_0314

11. Glucokinase, EC 2.7.1.1, 2.7.1.2
   ATP + beta-D-Glucose <-> beta-D-Glucose 6-phosphate + ADP + H+  (cytosol)
   Genes: gvg:HMPREF0421_20897 or gvg:HMPREF0421_20174 or cazo:G3A45_06055 or tto:Thethe_01622 or pmo:Pmob_0855

12. Glucose-6-Phosphate Isomerase, EC 5.3.1.9
   beta-D-Glucose 6-phosphate <-> D-fructose-6-phosphate  (cytosol)
   Genes: vei:Veis_4222 or gvh:HMPREF9231_0314

13. Aldose 1-epimerase, EC 5.1.3.3
   D-Glucose <-> beta-D-Glucose  (cytosol)
   Genes: gvg:HMPREF0421_21170

14. 1,6-Diphosphofructose aldolase, EC 4.1.2.13
   1,6-di-O-phosphonato-beta-D-fructofuranose <-> Glycerone-phosphate + Glyceraldehyde3-phosphate  (cytosol)
   Genes: gvg:HMPREF0421_20056

15. Triosephosphate Isomerase, EC 5.3.1.1
   Glyceraldehyde3-phosphate <-> Glycerone-phosphate  (cytosol)
   Genes: tgy:X802_05030 or gvg:HMPREF0421_20768

16. 3-phosphoglyceraldehyde dehydrogenase, EC 1.2.1.12, 1.2.1.59
   NAD + Phosphate + Glyceraldehyde3-phosphate <-> 1,3-Bisphospho-D-glycerate + NADH + H+  (cytosol)
   Genes: gvg:HMPREF0421_21168

17. 3-PGK, EC 2.7.2.3
   ATP + 3-Phosphoglycerate <-> ADP + 1,3-Bisphospho-D-glycerate  (cytosol)
   Genes: gvg:HMPREF0421_20767

18. ALCOHOL-DEHYDROG-RXN, EC 1.1.1.1, 1.1.1.71
   Ethanol + NAD <-> NADH + H+ + Acetaldehyde  (cytosol)
   Genes: gvg:HMPREF0421_20841 or gvh:HMPREF9231_0240

Genes: gvg:HMPREF0421_20897, gvg:HMPREF0421_20174, cazo:G3A45_06055, tto:Thethe_01622, pmo:Pmob_0855, gvh:HMPREF9231_1023, dch:SY84_00620, bcho:BcFMB_06125, ccz:CCALI_02366, gvg:HMPREF0421_20538, mib:UY43_C0001G0586, stur:STURON_00823, gva:HMPREF0424_0298, gvh:HMPREF9231_0845, gvg:HMPREF0421_20527, gvg:HMPREF0421_20718, gvh:HMPREF9231_0596, gvh:HMPREF9231_0674, tgy:X802_05030, gvg:HMPREF0421_20768, gvg:HMPREF0421_21170, gvg:HMPREF0421_21168, gvg:HMPREF0421_20056, gvg:HMPREF0421_20767, vei:Veis_4222, gvh:HMPREF9231_0314, gvg:HMPREF0421_20841, gvh:HMPREF9231_0240